ROS detoxification in Salmonella enterica subsp enterica serovar Newport str CVM 35199
Subsystem of AGORA2 Salmonella enterica subsp enterica serovar Newport str CVM 35199, a genome-scale metabolic model of Salmonella enterica subsp enterica serovar Newport str CVM 35199, version 2.01. It holds 3 reactions and 9 genes.

1. Superoxide Dismutase, EC 1.15.1.1
   2 proton + 2 superoxide → Hydrogen peroxide + O2  (cytosol)
   Genes: SEEN199_RS25145 or (SEEN199_RS45310 or WP_000007299.1) or SEEN199_RS45265 or WP_000122632.1

2. hydrogen peroxide reductase (thioredoxin), EC 1.11.1.7
   Hydrogen peroxide + Reduced thioredoxin → 2 Water + Oxidized thioredoxin  (cytosol)
   Genes: SEEN199_RS24545

3. Hydrogen-Peroxide:Hydrogen-Peroxide Oxidoreductase Ec:1.11.1.6
   2 Hydrogen peroxide → 2 Water + O2  (cytosol)
   Genes: (SEEN199_RS45850 or WP_000019103.1 or SEEN199_RS25400) or (SEEN199_RS45850 or WP_000019103.1 or SEEN199_RS25400)

Genes: SEEN199_RS25145, SEEN199_RS45310, WP_000007299.1, SEEN199_RS45265, WP_000122632.1, SEEN199_RS24545, SEEN199_RS45850, WP_000019103.1, SEEN199_RS25400